Folate Metabolism in Escherichia coli str. K-12 substr. MG1655
Subsystem of galaerobicNH4 (SBRG/MetPath), a genome-scale metabolic model of Escherichia coli str. K-12 substr. MG1655. It holds 9 reactions and 10 genes.

1. Glycolaldehyde dehydrogenase (GCALDD), EC 1.2.1.21
   Glycolaldehyde + H2O + NAD+ -> Glycolate + 2 H+ + NADH  (cytosol)
   Genes: aldA [b1415]

2. Aminomethyltransferase (FOMETRi), EC 2.1.2.10
   5-Formyltetrahydrofolate + H+ -> H2O + 5,10-Methenyltetrahydrofolate  (cytosol)
   Genes: fau [b2912]

3. Methenyltetrahydrofolate cyclohydrolase (MTHFC), EC 1.5.1.15, 3.5.4.9
   H2O + 5,10-Methenyltetrahydrofolate <-> 10-Formyltetrahydrofolate + H+  (cytosol)
   Genes: folD [b0529]

4. Formyltetrahydrofolate deformylase (FTHFD), EC 3.5.1.10
   10-Formyltetrahydrofolate + H2O -> Formate + H+ + 5,6,7,8-Tetrahydrofolate  (cytosol)
   Genes: purU [b1232]

5. Formate-tetrahydrofolate ligase (FTHFLi), EC 6.3.4.3
   ATP + Formate + 5,6,7,8-Tetrahydrofolate -> 10-Formyltetrahydrofolate + ADP + Phosphate  (cytosol)

6. Glycine Cleavage System (GLYCL), EC 1.4.4.2, 1.8.1.4, 2.1.2.10
   Glycine + NAD+ + 5,6,7,8-Tetrahydrofolate -> CO2 + 5,10-Methylenetetrahydrofolate + NADH + Ammonium  (cytosol)
   Genes: gcvH [b2904] and gcvP [b2903] and gcvT [b2905] and lpd [b0116]

7. Methylenetetrahydrofolate dehydrogenase (NADP) (MTHFD), EC 1.5.1.5
   5,10-Methylenetetrahydrofolate + NADP+ <-> 5,10-Methenyltetrahydrofolate + NADPH  (cytosol)
   Genes: folD [b0529]

8. Tetrahydrofolate aminomethyltransferase (THFAT), EC 2.1.2.10
   H2O + 5,10-Methenyltetrahydrofolate -> 5-Formyltetrahydrofolate + H+  (cytosol)
   Genes: glyA [b2551]

9. 5,10-methylenetetrahydrofolate reductase (NADH) (MTHFR2), EC 1.5.1.20
   2 H+ + 5,10-Methylenetetrahydrofolate + NADH -> 5-Methyltetrahydrofolate + NAD+  (cytosol)
   Genes: metF [b3941]